Pentose phosphate pathway in an organism or community that the file does not name
Subsystem of P1_G3 (Mvgnu/glyclact), a genome-scale metabolic model of an organism or community that the file does not name. It holds 13 reactions and 15 genes.
The model file names no subsystems; reactions are grouped by the subsystem or pathway that their identifiers have in BiGG, VMH, KEGG or MetaCyc, so a group may be only a fragment of its pathway.

- 2-Dehydro-3-deoxy-D-gluconate 6-phosphate -> Glyceraldehyde 3-phosphate + Pyruvate in the cytosol. 2-dehydro-3-deoxy-phosphogluconate aldolase (EC 4.1.2.14, 4.1.2.55), encoded by IHANNKHC_01975.
- Glyceraldehyde 3-phosphate + Sedoheptulose 7-phosphate <-> D-Erythrose 4-phosphate + D-Fructose 6-phosphate in the cytosol. Transaldolase (EC 2.2.1.2), encoded by IHANNKHC_01188.
- Sedoheptulose 1,7-bisphosphate <-> Dihydroxyacetone phosphate + D-Erythrose 4-phosphate in the cytosol. Sedoheptulose 1,7-bisphosphate D-glyceraldehyde-3-phosphate-lyase (EC 4.1.2.13), encoded by IHANNKHC_00850.
- D-Erythrose 4-phosphate + D-Xylulose 5-phosphate <-> D-Fructose 6-phosphate + Glyceraldehyde 3-phosphate in the cytosol. Transketolase (EC 2.2.1.1), encoded by IHANNKHC_00853 or IHANNKHC_01600 or (IHANNKHC_01600 and IHANNKHC_01601) or (IHANNKHC_03549 and IHANNKHC_03550).
- Alpha-D-Ribose 5-phosphate + D-Xylulose 5-phosphate <-> Glyceraldehyde 3-phosphate + Sedoheptulose 7-phosphate in the cytosol. Transketolase (EC 2.2.1.1), encoded by IHANNKHC_00853 or IHANNKHC_01600 or (IHANNKHC_01600 and IHANNKHC_01601) or (IHANNKHC_03549 and IHANNKHC_03550).
- ATP + Sedoheptulose 7-phosphate -> ADP + H+ + Sedoheptulose 1,7-bisphosphate in the cytosol. Phosphofructokinase (s7p) (EC 2.7.1.11), encoded by IHANNKHC_02431.
- H2O + Sedoheptulose 1,7-bisphosphate -> Phosphate + Sedoheptulose 7-phosphate in the cytosol. Sedoheptulose-bisphosphatase (EC 3.1.3.11, 3.1.3.37), no gene assigned.
- D-Glucose 6-phosphate + NADP+ <-> 6-phospho-D-glucono-1,5-lactone + H+ + NADPH in the cytosol. Glucose 6-phosphate dehydrogenase (EC 1.1.1.363, 1.1.1.49), encoded by IHANNKHC_01976.
- 6-phospho-D-glucono-1,5-lactone + H2O -> 6-Phospho-D-gluconate + H+ in the cytosol. 6-phosphogluconolactonase (EC 3.1.1.31), encoded by IHANNKHC_03914 or IHANNKHC_04287.
- 6-Phospho-D-gluconate + NADP+ -> CO2 + NADPH + D-Ribulose 5-phosphate in the cytosol. Phosphogluconate dehydrogenase (EC 1.1.1.351, 1.1.1.44), encoded by IHANNKHC_00199.
- D-Ribulose 5-phosphate <-> D-Xylulose 5-phosphate in the cytosol. Ribulose 5-phosphate 3-epimerase (EC 5.1.3.1), encoded by IHANNKHC_00574.
- Phosphate + D-Xylulose 5-phosphate -> Acetyl phosphate + Glyceraldehyde 3-phosphate + H2O in the cytosol. Phosphoketolase (xylulose-5-phosphate utilizing), no gene assigned.
- Alpha-D-Ribose 5-phosphate <-> D-Ribulose 5-phosphate in the cytosol. Ribose-5-phosphate isomerase (EC 5.3.1.6), encoded by IHANNKHC_00845.

Genes: IHANNKHC_01975, IHANNKHC_00850, IHANNKHC_01976, IHANNKHC_00199, IHANNKHC_02431, IHANNKHC_03914, IHANNKHC_04287, IHANNKHC_00574, IHANNKHC_00845, IHANNKHC_01188, IHANNKHC_00853, IHANNKHC_01600, IHANNKHC_01601, IHANNKHC_03549, IHANNKHC_03550